# Cardiolipin Biosynthesis CL(10:0/14:0/18:0/24:0) (PW004140)

Organism: Saccharomyces cerevisiae S288C
Source: YMDB

## Proteins
Probable 1-acyl-sn-glycerol-3-phosphate acyltransferase (SLC1, YDL052C, P33333); Glycerol-3-phosphate O-acyltransferase 1 (GPT1, YBL011W, P32784); Glycerol-3-phosphate O-acyltransferase 2 (GPT2, YKR067W, P36148); Lysophospholipid acyltransferase (ALE1, YOR175C, Q08548); CDP-diacylglycerol--glycerol-3-phosphate 3-phosphatidyltransferase (PGS1, YCL004W, P25578); Phosphatidate cytidylyltransferase (CDS1, YBR029C, P38221); Cardiolipin synthase (CRD1, YDL142C, Q07560); Lipase 5 (TGL5, YOR081C, Q12043); Lipase 4 (TGL4, YKR089C, P36165); Phosphatidylglycerophosphatase GEP4, mitochondrial (GEP4, YHR100C, P38812); Taz1p (N1NWI7); Cld1p (N1P9W4); Mitochondrial distribution and morphology protein 35 (MDM35, YKL053C-A, O60200); Mitochondrial distribution and morphology protein 10 (MDM10, YAL010C, P18409); Maintenance of mitochondrial morphology protein 1 (MMM1, YLL006W, P41800); Mitochondrial distribution and morphology protein 34 (MDM34, YGL219C, P53083); Phosphatidate cytidylyltransferase, mitochondrial (TAM41, YGR046W, P53230); Protein UPS1, mitochondrial (UPS1, YLR193C, Q05776); Lysophosphatidic acid:oleoyl-CoA acyltransferase 1 (LOA1, YPR139C, Q06508); Mitochondrial distribution and morphology protein 12 (MDM12, YOL009C, Q92328)

## Metabolites
Coenzyme A; Glycerol 3-phosphate; Pyrophosphate; LPA(16:0/0:0); Cytidine triphosphate; Palmityl-CoA; Dihydroxyacetone phosphate; Cytidine monophosphate; NADPH; NADP; hexadec-2-enoyl-CoA; palmitoyl-CoA; hydron; water; phosphate; PA(16:0/16:1(9Z)); CL(10:0/14:0/18:0/24:0); 1-MLCL(0:0/14:0/18:0/24:0); 2-MLCL(14:0/18:0/24:0/0:0); CDP-DG(10:0/14:0); CDP-DG(18:0/24:0); PA(10:0/14:0); PGP(16:0/16:0); PG(16:0/16:0); Glycerone phosphate

## Reactions of these enzymes among the pathway's metabolites
1. PA(10:0/14:0) + Hydrogen Ion + Cytidine triphosphate => Pyrophosphate + CDP-DG(10:0/14:0); enzyme: Phosphatidate cytidylyltransferase (CDS1), Phosphatidate cytidylyltransferase, mitochondrial (TAM41)
2. CDP-DG(10:0/14:0) + Glycerol 3-phosphate => PGP(16:0/16:0) + Hydrogen Ion + Cytidine monophosphate; enzyme: CDP-diacylglycerol--glycerol-3-phosphate 3-phosphatidyltransferase (PGS1)
3. PGP(16:0/16:0) + water => phosphate + PG(16:0/16:0); enzyme: Phosphatidylglycerophosphatase GEP4, mitochondrial (GEP4)
4. PG(16:0/16:0) + CDP-DG(18:0/24:0) => Cytidine monophosphate + Hydrogen Ion + CL(10:0/14:0/18:0/24:0); enzyme: Cardiolipin synthase (CRD1)
5. CL(10:0/14:0/18:0/24:0) => 1-MLCL(0:0/14:0/18:0/24:0); enzyme: Cld1p (N1P9W4)
6. 2-MLCL(14:0/18:0/24:0/0:0) => CL(10:0/14:0/18:0/24:0); enzyme: Taz1p (N1NWI7)